Brevundimonas-naejangsanensis (paromita98/RECONSTRUCTION-OF-GENOME-SCALE-METABOLIC-MODEL): formaldehyde assimilation II (assimilatory RuMP Cycle)
Organism: Brevundimonas naejangsanensis
34 reactions and 4 genes.

reaction | equation | compartment | EC | gene rule | PMID
D-Fructose 1-phosphate D-glyceraldehyde-3-phosphate-lyase | D-fructose-1-phosphate ⇌ Glycerone-phosphate + D-Glyceraldehyde | cytosol | 4.1.2.13, 4.1.2.7 | - | -
D-fructose-1,6-bisphosphate D-glyceraldehyde-3-phosphate-lyase (glycerone-phosphate-forming) | D-fructose-1,6-bisphosphate ⇌ Glycerone-phosphate + Glyceraldehyde3-phosphate | cytosol | 4.1.2.13, 4.1.2.7 | - | -
Sedoheptulose 1,7-bisphosphate D-glyceraldehyde-3-phosphate-lyase | Sedoheptulose 1,7-bisphosphate ⇌ Glycerone-phosphate + D-Erythrose4-phosphate | cytosol | 4.1.2.13, 4.1.2.7 | - | -
beta-D-fructose-1,6-bisphosphate D-glyceraldehyde-3-phosphate-lyase (glycerone-phosphate-forming) | 1,6-di-O-phosphonato-beta-D-fructofuranose ⇌ Glycerone-phosphate + Glyceraldehyde3-phosphate | cytosol | 4.1.2.13, 4.1.2.7 | - | -
D-Fructose 6-phosphate:D-glyceraldehyde-3-phosphate glycolaldehyde transferase | D-fructose-6-phosphate + Glyceraldehyde3-phosphate ⇌ D-Xylulose5-phosphate + D-Erythrose4-phosphate | cytosol | 2.2.1.1 | NZ_CP032707_1_1823219_1821258 | -
D-Ribulose-5-phosphate 3-epimerase | D-Ribulose5-phosphate ⇌ D-Xylulose5-phosphate | cytosol | 5.1.3.1 | NZ_CP032707_1_1003062_1003658 | -
Sedoheptulose-7-phosphate:D-glyceraldehyde-3-phosphate glycolaldehyde transferase | Glyceraldehyde3-phosphate + Sedoheptulose7-phosphate ⇌ ribose-5-phosphate + D-Xylulose5-phosphate | cytosol | 2.2.1.1 | NZ_CP032707_1_1823219_1821258 | -
D-ribose-5-phosphate aldose-ketose-isomerase | ribose-5-phosphate ⇌ D-Ribulose5-phosphate | cytosol | 5.3.1.6 | NZ_CP032707_1_2812701_2812024 | -
D-ribose-5-phosphate aldose-ketose-isomerase | alpha-D-Ribose 5-phosphate ⇌ D-Ribulose5-phosphate | cytosol | 5.3.1.6 | NZ_CP032707_1_2812701_2812024 | -
sedoheptulose-7-phosphate:D-glyceraldehyde-3-phosphate glycolaldehydetransferase | ribose-5-phosphate + Aminofructose 6-phosphate ⇌ Sedoheptulose7-phosphate + Iminoerythrose 4-phosphate | cytosol | 2.2.1.1 | NZ_CP032707_1_1823219_1821258 | -
sedoheptulose-7-phosphate:D-glyceraldehyde-3-phosphate glyceronetransferase | Glyceraldehyde3-phosphate + Sedoheptulose7-phosphate ⇌ D-fructose-6-phosphate + D-Erythrose4-phosphate | cytosol | 2.2.1.2 | NZ_CP032707_1_826373_827023 | -
ATP:D-fructose-6-phosphate 1-phosphotransferase | ATP + D-fructose-6-phosphate → H+ + ADP + D-fructose-1,6-bisphosphate | cytosol | 2.7.1.11 | - | -
CTP:D-fructose-6-phosphate 1-phosphotransferase | CTP + D-fructose-6-phosphate → H+ + CDP + D-fructose-1,6-bisphosphate | cytosol | 2.7.1.11 | - | -
UTP:D-fructose-6-phosphate 1-phosphotransferase | UTP + D-fructose-6-phosphate → H+ + UDP + D-fructose-1,6-bisphosphate | cytosol | 2.7.1.11 | - | -
ITP:D-fructose-6-phosphate 1-phosphotransferase | ITP + D-fructose-6-phosphate → H+ + IDP + D-fructose-1,6-bisphosphate | cytosol | 2.7.1.11 | - | -
beta-D-Fructose 6-phosphate:D-glyceraldehyde-3-phosphate glycolaldehyde transferase | Glyceraldehyde3-phosphate + 6-O-phosphonato-beta-D-fructofuranose ⇌ D-Xylulose5-phosphate + D-Erythrose4-phosphate | cytosol | 2.2.1.1 | NZ_CP032707_1_1823219_1821258 | -
D-xylulose-5-phosphate:thiamin diphosphate glycolaldehydetransferase | TPP + D-Xylulose5-phosphate ⇌ Glyceraldehyde3-phosphate + 2-(1,2-Dihydroxyethyl)-TPP | cytosol | 2.2.1.1 | NZ_CP032707_1_1823219_1821258 | -
Sedoheptulose-7-phosphate:D-glyceraldehyde-3-phosphate glycolaldehyde transferase | Glyceraldehyde3-phosphate + Sedoheptulose7-phosphate ⇌ D-Xylulose5-phosphate + alpha-D-Ribose 5-phosphate | cytosol | 2.2.1.1 | NZ_CP032707_1_1823219_1821258 | -
sedoheptulose-7-phosphate:D-glyceraldehyde-3-phosphate glycolaldehydetransferase | Aminofructose 6-phosphate + alpha-D-Ribose 5-phosphate ⇌ Sedoheptulose7-phosphate + Iminoerythrose 4-phosphate | cytosol | 2.2.1.1 | NZ_CP032707_1_1823219_1821258 | -
ATP:Sedoheptulose 7-phosphate 1-phosphotransferase | ATP + Sedoheptulose7-phosphate → H+ + ADP + Sedoheptulose 1,7-bisphosphate | cytosol | 2.7.1.11 | - | -
CTP:Sedoheptulose 7-phosphate 1-phosphotransferase | CTP + Sedoheptulose7-phosphate → H+ + CDP + Sedoheptulose 1,7-bisphosphate | cytosol | 2.7.1.11 | - | -
UTP:Sedoheptulose 7-phosphate 1-phosphotransferase | UTP + Sedoheptulose7-phosphate → H+ + UDP + Sedoheptulose 1,7-bisphosphate | cytosol | 2.7.1.11 | - | -
ITP:Sedoheptulose 7-phosphate 1-phosphotransferase | ITP + Sedoheptulose7-phosphate → H+ + IDP + Sedoheptulose 1,7-bisphosphate | cytosol | 2.7.1.11 | - | -
D-Sedoheptulose-7-phosphate:thiamin diphosphate glycolaldehydetransferase | TPP + Sedoheptulose7-phosphate ⇌ ribose-5-phosphate + 2-(1,2-Dihydroxyethyl)-TPP | cytosol | 2.2.1.1 | NZ_CP032707_1_1823219_1821258 | -
D-Sedoheptulose-7-phosphate:thiamin diphosphate glycolaldehydetransferase | TPP + Sedoheptulose7-phosphate ⇌ 2-(1,2-Dihydroxyethyl)-TPP + alpha-D-Ribose 5-phosphate | cytosol | 2.2.1.1 | NZ_CP032707_1_1823219_1821258 | -
ATP:D-tagatose-6-phosphate 1-phosphotransferase | ATP + D-Tagatose 6-phosphate → H+ + ADP + D-Tagatose 1,6-biphosphate | cytosol | 2.7.1.11 | - | -
CTP:D-Tagatose 6-phosphate 1-phosphotransferase | CTP + D-Tagatose 6-phosphate → H+ + CDP + D-Tagatose 1,6-biphosphate | cytosol | 2.7.1.11 | - | -
UTP:D-Tagatose 6-phosphate 1-phosphotransferase | UTP + D-Tagatose 6-phosphate → H+ + UDP + D-Tagatose 1,6-biphosphate | cytosol | 2.7.1.11 | - | -
ITP:D-Tagatose 6-phosphate 1-phosphotransferase | ITP + D-Tagatose 6-phosphate → H+ + IDP + D-Tagatose 1,6-biphosphate | cytosol | 2.7.1.11 | - | -
CTP:D-fructose-6-phosphate 1-phosphotransferase | CTP + 6-O-phosphonato-beta-D-fructofuranose → H+ + CDP + 1,6-di-O-phosphonato-beta-D-fructofuranose | cytosol | 2.7.1.11 | - | -
UTP:D-fructose-6-phosphate 1-phosphotransferase | UTP + 6-O-phosphonato-beta-D-fructofuranose → H+ + UDP + 1,6-di-O-phosphonato-beta-D-fructofuranose | cytosol | 2.7.1.11 | - | -
ITP:D-fructose-6-phosphate 1-phosphotransferase | ITP + 6-O-phosphonato-beta-D-fructofuranose → H+ + IDP + 1,6-di-O-phosphonato-beta-D-fructofuranose | cytosol | 2.7.1.11 | - | -
ATP:D-fructose-6-phosphate 1-phosphotransferase | ATP + 6-O-phosphonato-beta-D-fructofuranose → H+ + ADP + 1,6-di-O-phosphonato-beta-D-fructofuranose | cytosol | 2.7.1.11 | - | -
Ribulose Phosphate 3 Epimerase | L-ribulose-5-phosphate ⇌ L-Xylulose 5-phosphate | cytosol | 5.1.3.1 | NZ_CP032707_1_1003062_1003658 | -

Genes: NZ_CP032707_1_2812701_2812024, NZ_CP032707_1_1823219_1821258, NZ_CP032707_1_1003062_1003658, NZ_CP032707_1_826373_827023